471876.6 (emmamglass/PATHGENN): D-Glutamine and D-glutamate metabolism
Organism: Streptococcus pyogenes NZ131
3 reactions and 4 genes.
The model file names no subsystems; reactions are grouped by the subsystem or pathway that their identifiers have in BiGG, VMH, KEGG or MetaCyc, so a group may be only a fragment of its pathway.
The model names genes by KEGG entries, such as metz:METMT2_0819. These are probably homologs, not this organism's own genes.

- ATP + L-Alanine + UDP-MurNAc -> UDP-N-acetylmuramoyl-L-alanine + ADP + Phosphate + H+ in the cytosol. UDP-N-acetylmuramate:L-alanine ligase (ADP-forming) (EC 6.3.2.8), encoded by metz:METMT2_0819 or spy:SPy_0345.
- D-Glutamate + UDP-N-acetylmuramoyl-L-alanine + ATP -> UDP-N-acetylmuramoyl-L-alanyl-D-glutamate + ADP + Phosphate + H+ in the cytosol. UDP-N-acetylmuramoyl-L-alanine:D-glutamate ligase(ADP-forming) (EC 6.3.2.9), encoded by spb:M28_Spy1192.
- L-Glutamate <-> D-Glutamate in the cytosol. Glutamate Racemase (EC 5.1.1.3), encoded by spj:MGAS2096_Spy0320.

Genes: metz:METMT2_0819, spy:SPy_0345, spb:M28_Spy1192, spj:MGAS2096_Spy0320